Lactobacillus_mucosae (ChildrenGutMicrobialGEMs): Reactions with no subsystem (part 3 of 3)
Organism: Limosilactobacillus mucosae
401 reactions.

- Fumarate + 2-Demethylmenaquinol 8 <=> Succinate + 2-Demethylmenaquinone 8 in the cyrosol. fumarate reductase (EC 1.3.99.1), no gene assigned.
- Fumarate + Menaquinol 8 <=> Succinate + Menaquinone 8 in the cyrosol. fumarate reductase (EC 1.3.99.1), no gene assigned.
- Succinate + Ubiquinone-8 <=> Fumarate + Ubiquinol-8 in the cyrosol. succinate dehydrogenase (irreversible) (EC 1.3.5.1), no gene assigned.
- H+ + Menaquinone 8 + NADH => Menaquinol 8 + NAD in the cyrosol. NADH dehydrogenase (menaquinone-8 & 0 protons) (EC 1.6.5.3), no gene assigned.
- 2 H+ [cyrosol] + Menaquinol 8 [cyrosol] + 0.5 O2 [cyrosol] => H2O [cyrosol] + Menaquinone 8 [cyrosol] + 2 H+ [extracellular]. cytochrome oxidase bd (menaquinol-8: 2 protons), no gene assigned.
- Menaquinone 8 + L-Lactate => Menaquinol 8 + Pyruvate in the cyrosol. L-Lactate dehydrogenase (menaquinone) (EC 1.1.2.3), no gene assigned.
- Menaquinone 8 + S-Dihydroorotate => Menaquinol 8 + Orotate in the cyrosol. dihydroorotic acid (menaquinone-8) (EC 1.3.3.1), no gene assigned.
- H+ + NADH + 2-Demethylmenaquinone 8 => NAD + 2-Demethylmenaquinol 8 in the cyrosol. NADH dehydrogenase (demethylmenaquinone-8 & 0 protons) (EC 1.6.5.2), no gene assigned.
- 2-Demethylmenaquinone 8 + S-Adenosyl-L-methionine => H+ + Menaquinone 8 + S-Adenosyl-homocysteine in the cyrosol. S-adenosylmethione:2-demethylmenaquinone methyltransferase, encoded by unknown gene.
- NAD + Dihydrolipoamide <=> H+ + NADH + Lipoamide in the cyrosol. Dihydrolipoamide:NAD+ oxidoreductase (EC 1.8.1.4), no gene assigned.
- 24 UDP-glucose + Isohexadecanoyllipoteichoic acid (n=24), linked, unsubstituted <=> 24 UDP + Isohexadecanoyllipoteichoic acid (n=24), linked, glucose substituted in the cyrosol. isohexadecanoyl-lipoteichoic acid synthesis (n=24), linked, glucose substituted (EC 2.4.1.52), no gene assigned.
- H+ [extracellular] + Xylose [extracellular] <=> H+ [cyrosol] + Xylose [cyrosol]. D-xylose transport in via proton symport, no gene assigned.
- 24 UDP-glucose + Isotetradecanoyllipoteichoic acid (n=24), linked, unsubstituted <=> 24 UDP + Isotetradecanoyllipoteichoic acid (n=24), linked, glucose substituted in the cyrosol. isotetradecanoyl-lipoteichoic acid synthesis (n=24), linked, glucose substituted (EC 2.4.1.52), no gene assigned.
- H+ [extracellular] + GLCN [extracellular] <=> H+ [cyrosol] + GLCN [cyrosol]. D-gluconate transport via proton symport, no gene assigned.
- ATP [cyrosol] + H2O [cyrosol] + L-Isoleucine [extracellular] => H+ [cyrosol] + ADP [cyrosol] + Phosphate [cyrosol] + L-Isoleucine [cyrosol]. L-Isoleucine-ABC transport (EC 3.6.3.22), no gene assigned.
- H+ [extracellular] + L-Isoleucine [extracellular] <=> H+ [cyrosol] + L-Isoleucine [cyrosol]. Branched chain amino acid:H+ symporter (Isoleucine), no gene assigned.
- H+ + NADH + 12-methyl-trans-tridec-2-enoyl-ACP => NAD + 12-methyl-tridecanoyl-ACP in the cyrosol. 12-methyl-trans-tridec-2-enoyl-ACP:NAD+ oxidoreductase (A-specific) (EC 1.3.1.0), no gene assigned.
- H+ + Malonyl-acyl-carrierprotein- + 12-methyl-tridecanoyl-ACP => CO2 + ACP + 14-methyl-3-oxo-pentadecanoyl-ACP in the cyrosol. 12-methyl-tridecanoyl-ACP:malonyl-[acyl-carrier-protein] C-acyltransferase (decarboxylating) (EC 2.3.1.0), no gene assigned.
- H+ + NADPH + 14-methyl-3-oxo-pentadecanoyl-ACP <=> NADP + 14-methyl-3-hydroxy-pentadecanoyl-ACP in the cyrosol. 14-methyl-3-oxo-pentadecanoyl-ACP:NADP+ oxidoreductase (EC 1.1.1.0), no gene assigned.
- NH3 [extracellular] <=> NH3 [cyrosol]. Ammonia transport via diffusion, no gene assigned.
- H2O + ADPribose => AMP + ribose-5-phosphate in the cyrosol. ADPribose ribophosphohydrolase (EC 3.6.1.-), no gene assigned.
- H2O + Brachiose => 2 D-Glucose in the cyrosol. Isomaltose 6-alpha-D-glucanohydrolase (EC 3.2.1.10), no gene assigned.
- H2O + LACT <=> D-Glucose + Galactose in the cyrosol. Lactose galactohydrolase (EC 3.2.1.108), no gene assigned.
- H2O + Maltopentaose <=> D-Glucose + Maltotetraose in the cyrosol. Maltodextrin glucosidase (maltopentaose), no gene assigned.
- H2O + Amylotriose <=> D-Glucose + Maltose in the cyrosol. Maltodextrin glucosidase (maltotriose) (EC 2.4.1.8, 3.2.1.20), no gene assigned.
- H2O + Maltohexaose <=> D-Glucose + Maltopentaose in the cyrosol. Maltodextrin glucosidase (maltohexaose), no gene assigned.
- H2O + alpha-Methyl-D-glucoside <=> D-Glucose + Methanol in the cyrosol. beta-glucosidase (methyl-alpha-D-glucoside) (EC 3.2.1.21), no gene assigned.
- D-Glucose <=> D-Fructose in the cyrosol. xylose isomerase (EC 5.3.1.5), no gene assigned.
- H2O + Maltoheptaose <=> D-Glucose + Maltohexaose in the cyrosol. Maltodextrin glucosidase (maltoheptaose), no gene assigned.
- H2O + beta-Methylglucoside <=> D-Glucose + Methanol in the cyrosol. beta-glucosidase (EC 3.2.1.21), no gene assigned.
- H2O + Maltotetraose <=> D-Glucose + Amylotriose in the cyrosol. Maltodextrin glucosidase (maltotetraose), no gene assigned.
- H+ [extracellular] + D-Glucose [extracellular] <=> H+ [cyrosol] + D-Glucose [cyrosol]. D-glucose transport in via proton symport, no gene assigned.
- H+ [extracellular] + Galactose [extracellular] <=> H+ [cyrosol] + Galactose [cyrosol]. D-galactose transport in via proton symport, no gene assigned.
- ATP [cyrosol] + H2O [cyrosol] + L-Leucine [extracellular] => H+ [cyrosol] + ADP [cyrosol] + Phosphate [cyrosol] + L-Leucine [cyrosol]. L-Leucine-ABC transport (EC 3.6.3.22), no gene assigned.
- H+ [extracellular] + HYXN [extracellular] <=> H+ [cyrosol] + HYXN [cyrosol]. Hypoxanthine ion-coupled transport, no gene assigned.
- ADP [cyrosol] + Phosphate [cyrosol] + 4 H+ [extracellular] <=> 3 H+ [cyrosol] + ATP [cyrosol] + H2O [cyrosol]. ATP synthase (four protons for one ATP) (EC 3.6.3.14), no gene assigned.
- Ubiquinone-8 + D-Lactate => Pyruvate + Ubiquinol-8 in the cyrosol. D-lactate dehydrogenase (EC 1.1.-.-), no gene assigned.
- Ubiquinone-8 + L-Lactate => Pyruvate + Ubiquinol-8 in the cyrosol. L-Lactate dehydrogenase (ubiquinone) (EC 1.1.2.3), no gene assigned.
- H+ [extracellular] + L-Serine [extracellular] <=> H+ [cyrosol] + L-Serine [cyrosol]. SERt2 (EC 2.A.42.-.-), no gene assigned.
- ATP [cyrosol] + H2O [cyrosol] + Fe2+ [extracellular] => H+ [cyrosol] + ADP [cyrosol] + Phosphate [cyrosol] + Fe2+ [cyrosol]. iron (II) transport via ABC system, encoded by unknown gene.
- 24 UDP-glucose + Myristoyllipoteichoic acid (n=24), linked, unsubstituted <=> 24 UDP + Myristoyllipoteichoic acid (n=24), linked, glucose substituted in the cyrosol. myristoyl-lipoteichoic acid synthesis (n=24), linked, glucose substituted (EC 2.4.1.52), no gene assigned.
- H+ + NADH + 4-methyl-trans-pent-2-enoyl-ACP => NAD + 4-methyl-pentanoyl-ACP in the cyrosol. 4-methyl-trans-pent-2-enoyl-ACP:NAD+ oxidoreductase (A-specific) (EC 1.3.1.0), no gene assigned.
- H+ + Malonyl-acyl-carrierprotein- + 4-methyl-pentanoyl-ACP => CO2 + ACP + 6-methyl-3-oxo-heptanoyl-ACP in the cyrosol. 4-methyl-pentanoyl-ACP:malonyl-[acyl-carrier-protein] C-acyltransferase (decarboxylating) (EC 2.3.1.0), no gene assigned.
- H+ + NADPH + 6-methyl-3-oxo-heptanoyl-ACP <=> NADP + 6-methyl-3-hydroxy-heptanoyl-ACP in the cyrosol. 6-methyl-3-oxo-heptanoyl-ACP:NADP+ oxidoreductase (EC 1.1.1.0), no gene assigned.
- Cl- [extracellular] <=> Cl- [cyrosol]. chlorideion transport out via diffusion, no gene assigned.
- ATP [cyrosol] + H2O [cyrosol] + BIOT [extracellular] => H+ [cyrosol] + ADP [cyrosol] + Phosphate [cyrosol] + BIOT [cyrosol]. Biotin ABC transporter, no gene assigned.
- H+ + NADH + Ubiquinone-8 => NAD + Ubiquinol-8 in the cyrosol. NADH dehydrogenase (ubiquinone-8 ) (EC 1.6.5.3), no gene assigned.
- H+ + NADH + 6-methyl-trans-hept-2-enoyl-ACP => NAD + 6-methyl-heptanoyl-ACP in the cyrosol. 6-methyl-trans-hept-2-enoyl-ACP:NAD+ oxidoreductase (A-specific) (EC 1.3.1.0), no gene assigned.
- H+ + Malonyl-acyl-carrierprotein- + 6-methyl-heptanoyl-ACP => CO2 + ACP + 8-methyl-3-oxo-nonanoyl-ACP in the cyrosol. 6-methyl-heptanoyl-ACP:malonyl-[acyl-carrier-protein] C-acyltransferase (decarboxylating) (EC 2.3.1.0), no gene assigned.
- H+ + NADPH + 8-methyl-3-oxo-nonanoyl-ACP <=> NADP + 8-methyl-3-hydroxy-nonanoyl-ACP in the cyrosol. 8-methyl-3-oxo-nonanoyl-ACP:NADP+ oxidoreductase (EC 1.1.1.0), no gene assigned.
- H+ [extracellular] + Mn2+ [extracellular] => H+ [cyrosol] + Mn2+ [cyrosol]. manganese transport in via proton symport (EC 2.A.55.-.-), no gene assigned.
- dATP + GMP <=> GDP + dADP in the cyrosol. guanylate kinase (GMP:dATP) (EC 2.7.4.8), no gene assigned.
- H+ + AMP + Triphosphate <=> PPi + ADP in the cyrosol. adenylate kinase (Inorganic triphosphate) (EC 2.7.4.3), no gene assigned.
- K+ [extracellular] <=> K+ [cyrosol]. Potassium uptake (EC 1.A.1.-.-), no gene assigned.
- ATP [cyrosol] + H2O [cyrosol] + Cd2+ [cyrosol] => H+ [cyrosol] + ADP [cyrosol] + Phosphate [cyrosol] + Cd2+ [extracellular]. cadmium transport out via ABC system (EC 3.6.3.3), no gene assigned.
- H+ [extracellular] + K+ [extracellular] + Cd2+ [cyrosol] <=> H+ [cyrosol] + K+ [cyrosol] + Cd2+ [extracellular]. cadminum transport out via antiport, no gene assigned.
- Ubiquinone-8 + S-Dihydroorotate => Ubiquinol-8 + Orotate in the cyrosol. dihydoorotic acid dehydrogenase (quinone8) (EC 1.3.3.1), no gene assigned.
- ATP [cyrosol] + H2O [cyrosol] + L-Methionine S-oxide [extracellular] => H+ [cyrosol] + ADP [cyrosol] + Phosphate [cyrosol] + L-Methionine S-oxide [cyrosol]. L-methionine S-oxide transport via ABC system, no gene assigned.
- ATP [cyrosol] + H2O [cyrosol] + Hg2+ [cyrosol] => H+ [cyrosol] + ADP [cyrosol] + Phosphate [cyrosol] + Hg2+ [extracellular]. Mercury (Hg+2) ABC transporter, no gene assigned.
- H+ [extracellular] + Sulfate [extracellular] <=> H+ [cyrosol] + Sulfate [cyrosol]. sulfate transport in via proton symport (EC 2.A.53.-.-), encoded by unknown gene.
- ATP + H2O + GTP + Sulfate <=> PPi + Phosphate + GDP + APS in the cyrosol. Sulfate adenyltransferase (EC 2.7.7.4), no gene assigned.
- ATP + NH3 + Undecaprenyl-diphospho-N-acetylmuramoyl-(N-acetylglucosamine)-L-alanyl-D-glutamyl-L-lysyl-D-alanyl-D-alanine => H+ + ADP + Phosphate + Undecaprenyl-diphospho-N-acetylmuramoyl-(N-acetylglucosamine)-L-alanyl-D-glutaminyl-L-lysyl-D-alanyl-D-alanine in the cyrosol. Undecaprenyl-diphospho-N-acetylmuramoyl-(N-acetylglucosamine)- (EC 6.3.1.2), no gene assigned.
- H2O + gly-pro-L => Glycine + H+ + L-Proline in the cyrosol. aminopeptidase, no gene assigned.
- H2O + Ala-Leu => L-Alanine + L-Leucine in the cyrosol. aminopeptidase (EC 3.4.13.18), no gene assigned.
- ATP [cyrosol] + H2O [cyrosol] + Carnitine [extracellular] => H+ [cyrosol] + ADP [cyrosol] + Phosphate [cyrosol] + Carnitine [cyrosol]. Carnitine-ABC transport, no gene assigned.
- H+ + NADH + 8-methyl-trans-non-2-enoyl-ACP => NAD + 8-methyl-nonanoyl-ACP in the cyrosol. 8-methyl-trans-non-2-enoyl-ACP:NAD+ oxidoreductase (A-specific) (EC 1.3.1.0), no gene assigned.
- H+ + Malonyl-acyl-carrierprotein- + 8-methyl-nonanoyl-ACP => CO2 + ACP + 10-methyl-3-oxo-undecanoyl-ACP in the cyrosol. 8-methyl-nonanoyl-ACP:malonyl-[acyl-carrier-protein] C-acyltransferase (decarboxylating) (EC 2.3.1.0), no gene assigned.
- H+ + NADPH + 10-methyl-3-oxo-undecanoyl-ACP <=> NADP + 10-methyl-3-hydroxy-undecanoyl-ACP in the cyrosol. 10-methyl-3-oxo-undecanoyl-ACP:NADP+ oxidoreductase (EC 1.1.1.0), no gene assigned.
- H+ [cyrosol] + Na+ [extracellular] <=> Na+ [cyrosol] + H+ [extracellular]. Proton sodium antiport, no gene assigned.
- H+ [extracellular] + Uracil [extracellular] <=> H+ [cyrosol] + Uracil [cyrosol]. Uracil ion-coupled transport (EC 2.A.40.-.-), no gene assigned.
- ATP [cyrosol] + H2O [cyrosol] + Pb [cyrosol] => H+ [cyrosol] + ADP [cyrosol] + Phosphate [cyrosol] + Pb [extracellular]. Lead (Pb+2) ABC transporter, no gene assigned.
- H+ + NADH + 14-methyl-trans-pentadec-2-enoyl-ACP => NAD + 14-methyl-pentadecanoyl-ACP in the cyrosol. 14-methyl-trans-pentadec-2-enoyl-ACP:NAD+ oxidoreductase (A-specific) (EC 1.3.1.0), no gene assigned.
- H+ [extracellular] + D-Alanine [extracellular] <=> H+ [cyrosol] + D-Alanine [cyrosol]. D-alanine transport in via proton symport (EC 2.A.3.1.-), no gene assigned.
- 24 ATP + 24 D-Alanine + Isohexadecanoyllipoteichoic acid (n=24), linked, unsubstituted => 24 PPi + 24 AMP + Isohexadecanoyllipoteichoic acid (n=24), linked, D-alanine substituted in the cyrosol. isohexadecanoyl-lipoteichoic acid synthesis (n=24), unlinked, D-alanine substituted, no gene assigned.
- 24 ATP + 24 D-Alanine + Isotetradecanoyllipoteichoic acid (n=24), linked, unsubstituted => 24 PPi + 24 AMP + Isotetradecanoyllipoteichoic acid (n=24), linked, D-alanine substituted in the cyrosol. isotetradecanoyl-lipoteichoic acid synthesis (n=24), unlinked, D-alanine substituted, no gene assigned.
- 24 ATP + 24 D-Alanine + Isopentadecanoyllipoteichoic acid (n=24), linked, unsubstituted => 24 PPi + 24 AMP + Isopentadecanoyllipoteichoic acid (n=24), linked, D-alanine substituted in the cyrosol. isopentadecanoyl-lipoteichoic acid synthesis (n=24), unlinked, D-alanine substituted, no gene assigned.
- 24 ATP + 24 D-Alanine + Palmitoyllipoteichoic acid (n=24), linked, unsubstituted => 24 PPi + 24 AMP + Palmitoyllipoteichoic acid (n=24), linked, D-alanine substituted in the cyrosol. palmitoyl-lipoteichoic acid synthesis (n=24), unlinked, D-alanine substituted, no gene assigned.
- 24 ATP + 24 D-Alanine + Myristoyllipoteichoic acid (n=24), linked, unsubstituted => 24 PPi + 2 H+ + 24 AMP + Myristoyllipoteichoic acid (n=24), linked, D-alanine substituted in the cyrosol. myristoyl-lipoteichoic acid synthesis (n=24), unlinked, D-alanine substituted, no gene assigned.
- H+ + 24 ATP + 24 D-Alanine + Anteisopentadecanoyllipoteichoic acid (n=24), linked, unsubstituted => 24 PPi + 24 AMP + Anteisopentadecanoyllipoteichoic acid (n=24), linked, D-alanine substituted in the cyrosol. anteisopentadecanoyl-lipoteichoic acid synthesis (n=24), unlinked, D-alanine substituted, no gene assigned.
- Isopentenyldiphosphate + Farnesyldiphosphate => PPi + trans,trans,cis-Geranylgeranyl diphosphate in the cyrosol. Farnesyl diphosphate:Isopentenyl diphosphate farnesyl transferase (EC 2.5.1.-), no gene assigned.
- ATP [cyrosol] + H2O [cyrosol] + Thiamin [extracellular] => H+ [cyrosol] + ADP [cyrosol] + Phosphate [cyrosol] + Thiamin [cyrosol]. Thiamin-ABC transport (EC 7.6.2.p), no gene assigned.
- Urea [extracellular] <=> Urea [cyrosol]. Urea transport via facilitate diffusion, encoded by unknown gene.
- ATP [cyrosol] + H2O [cyrosol] + Putrescine [extracellular] => H+ [cyrosol] + ADP [cyrosol] + Phosphate [cyrosol] + Putrescine [cyrosol]. Putrescine-ABC transport (EC 3.6.3.31), no gene assigned.
- S-Adenosyl-L-methionine + Putrescine => CO2 + Spermidine + 5-Methylthioadenosine in the cyrosol. Spermidine synthase, encoded by unknown gene.
- ATP [cyrosol] + H2O [cyrosol] + D-Methionine [extracellular] => H+ [cyrosol] + ADP [cyrosol] + Phosphate [cyrosol] + D-Methionine [cyrosol]. D-Methionine-ABC transport (EC 7.4.2.j), no gene assigned.
- NAD + (S,S)-2,3-Butanediol <=> H+ + NADH + (S)-Acetoin in the cyrosol. (S,S)-Butane-2,3-diol:NAD+ oxidoreductase (EC 1.1.1.76), no gene assigned.
- 2 H+ [cyrosol] + Ubiquinone-8 [cyrosol] + H2 [cyrosol] => 2 H+ [extracellular] + Ubiquinol-8 [cyrosol]. hydrogenase (ubiquinone-8: 2 protons) (EC 1.18.99.1), no gene assigned.
- PPi + H2O => 2 H+ + 2 Phosphate in the cyrosol. Pyrophosphate phosphohydrolase (EC 3.6.1.1), no gene assigned.
- 5 H2O + Dextrin => 6 D-Glucose in the cyrosol. Maltodextrin glucosidase (dextrin), no gene assigned.
- ATP [cyrosol] + H2O [cyrosol] + Mg [extracellular] => H+ [cyrosol] + ADP [cyrosol] + Phosphate [cyrosol] + Mg [cyrosol]. magnesium transport via ABC system (EC 3.6.3.2), encoded by unknown gene.
- ATP [cyrosol] + H2O [cyrosol] + fe3 [extracellular] => H+ [cyrosol] + ADP [cyrosol] + Phosphate [cyrosol] + fe3 [cyrosol]. Fe3+-ABC transport (EC 3.6.3.30), encoded by unknown gene.
- H2O + 5-Hydroxyisourate => CO2 + (R)-Allantoin in the cyrosol. rxn04132, encoded by unknown gene.
- H2O + 5-Hydroxyisourate => CO2 + Allantoin in the cyrosol. rxn04133, encoded by unknown gene.
- H2O [cyrosol] => H2O [extracellular]. H2Ot5, encoded by unknown gene.
- CO2 [extracellular] <=> CO2 [cyrosol]. CO2 transport via diffusion, encoded by unknown gene.
- O2 [extracellular] <=> O2 [cyrosol]. O2 transport via diffusion, encoded by unknown gene.
- H+ + L-2-Amino-acetoacetate => CO2 + Aminoacetone in the cyrosol. L-2-amino-3-oxobutanoate decarboxylation (spontaneous), encoded by unknown gene.
- NH3 + H2O2 + Glycolaldehyde => H2O + O2 + Aminoethanol in the cyrosol. Ethanolamine:oxygen oxidoreductase (deaminating) (EC 1.4.3.8), encoded by unknown gene.
- H+ + 2-Oxoglutarate + Isochorismate => CO2 + Pyruvate + SHCHC in the cyrosol. isochorismate:2-oxoglutarate:cyclodienyltransferase(decarboxylating, (EC 2.5.1.64), encoded by unknown gene.
- O2 + 2-Octaprenyl-6-methoxyphenol => H2O + 2-Octaprenyl-6-methoxy-1,4-benzoquinone in the cyrosol. 2-octaprenyl-6-methoxyphenol hydroxylase, encoded by unknown gene.
- CoA + NAD + 3MOP => CO2 + NADH + 2-Methylbutyryl-CoA in the cyrosol. (S)-3-methyl-2-oxopentanoate:NAD+ 2-oxidoreductase (EC 1.2.1.25), encoded by unknown gene.
- H+ [cyrosol] + 5-Methylthio-D-ribose [cyrosol] => H+ [extracellular] + 5-Methylthio-D-ribose [extracellular]. 5-Methylthio-D-ribose transport in/out via proton symport, encoded by unknown gene.
- ADP + L-Threonine phosphate => L-Threonine + ATP in the cyrosol. threonine-phosphate synthase (EC 2.7.1.-, 2.7.1.177), encoded by unknown gene.
- H+ [extracellular] + L-Phenylalanine [extracellular] => H+ [cyrosol] + L-Phenylalanine [cyrosol]. PHEt6 (EC 2.A.3.1.-), encoded by unknown gene.
- CO2 + H2O => H+ + H2CO3 in the cyrosol. Carbonic acid hydro-lyase (EC 4.2.1.1), encoded by unknown gene.
- ATP + AIR + H2CO3 => H+ + ADP + Phosphate + 5'-Phosphoribosyl-4-carboxy-5-aminoimidazole in the cyrosol. NCAIR synthetase and NCAIR mutase, no gene assigned.
- ATP + H2CO3 + Holo-[carboxylase] <=> H+ + ADP + Phosphate + Carboxybiotin-carboxyl-carrier protein in the cyrosol. biotin-carboxyl-carrier-protein:carbon-dioxide ligase (ADP-forming) (EC 6.3.4.14), no gene assigned.
- Acetyl-CoA + Carboxybiotin-carboxyl-carrier protein => Malonyl-CoA + Holo-[carboxylase] in the cyrosol. Acetyl-CoA:carbon-dioxide ligase (ADP-forming) (EC 6.4.1.2), no gene assigned.
- 4 H+ + 3 NADPH + O2 + Malonyl-CoA + Myristic acid => CoA + CO2 + 3 H2O + 3 NADP + hexadecenoate in the cyrosol. fatty acid synthase (n-C16:1), encoded by unknown gene.
- ATP + 8 CoA + 7 H2O + 7 NAD + 6 FAD + hexadecenoate => PPi + 6 H+ + 8 Acetyl-CoA + AMP + 7 NADH + 6 FADH2 in the cyrosol. Fatty acid oxidation (n-C16:1), encoded by unknown gene.
- H+ [extracellular] + L-Alanine [extracellular] => H+ [cyrosol] + L-Alanine [cyrosol]. L-alanine transport in via proton symport, encoded by unknown gene.
- H+ [extracellular] + L-Histidine [extracellular] => H+ [cyrosol] + L-Histidine [cyrosol]. HISt2, encoded by unknown gene.
- Succinylbenzoyl-CoA => CoA + 1-4-Dihydroxy-2-naphthoate in the cyrosol. O-Succinylbenzoyl-CoA 1,4-dihydroxy-2-naphthoate-lyase (EC 4.1.3.36), encoded by unknown gene.
- H2O + 30 UDP-glucose + 30 UDP-N-acetyl-D-galactosamine => 30 UMP + 30 UDP + tcam in the cyrosol. TECA4S, encoded by unknown gene.
- H+ + Anthranilate => CO2 + Aniline in the cyrosol. 2-Aminobenzoate carboxy-lyase (EC 4.1.1.24), encoded by unknown gene.
- CO2 + Aniline => H+ + ABEE in the cyrosol. 4-Aminobenzoate carboxy-lyase (EC 4.1.1.24), encoded by unknown gene.
- H+ [extracellular] + L-Tyrosine [extracellular] => H+ [cyrosol] + L-Tyrosine [cyrosol]. TYRt6 (EC 2.A.3.1.-), encoded by unknown gene.
- 2 Cytochrome c3+ [cyrosol] + 2 H2O [extracellular] => 2 H+ [extracellular] + 2 Cytochrome c2+ [cyrosol] + H2O2 [extracellular]. cytochrome-c peroxidase (EC 1.11.1.5), encoded by unknown gene.
- CoA + NAD + 4MOP => CO2 + NADH + Isovaleryl-CoA in the cyrosol. 4-Methyl-2-oxopentanoate:NAD+ oxidoreductase (EC 1.2.1.25), encoded by unknown gene.
- H+ [cyrosol] + Ca2+ [extracellular] => H+ [extracellular] + Ca2+ [cyrosol]. calcium transport in/out via proton antiporter (EC 2.A.19.-.-), encoded by unknown gene.
- H+ [extracellular] + Palmitate [extracellular] => H+ [cyrosol] + Palmitate [cyrosol]. Hexadecanoate transport via proton symport, encoded by unknown gene.
- 8 CoA + 7 CO2 + 6 H2O + 14 NADP + Palmitate => 20 H+ + Acetyl-CoA + 14 NADPH + 7 Malonyl-CoA in the cyrosol. KAS8 (EC 2.3.1.41), encoded by unknown gene.
- Co2+ [extracellular] => Co2+ [cyrosol]. cobalt transport in/out via permease (no H+), encoded by unknown gene.
- O2 + 2 2-Octaprenylphenol => 2 2-Octaprenyl-6-hydroxyphenol in the cyrosol. 2-octaprenylphenol hydroxylase, encoded by unknown gene.
- H+ [extracellular] + ocdca [extracellular] => H+ [cyrosol] + ocdca [cyrosol]. Octadecanoate transport via proton symport, encoded by unknown gene.
- H+ + Glycerophosphoethanolamine + ocdca => H2O + 2-Acyl-sn-glycero-3-phosphoethanolamine (n-C18:0) in the cyrosol. Lysophospholipase L2 (2-acylglycerophosphoethanolamine, n-C18:0) (EC 3.1.1.5), encoded by unknown gene.
- H+ + ocdca + 2-Acyl-sn-glycero-3-phosphoethanolamine (n-C18:0) => H2O + phosphatidylethanolamine dioctadecanoyl in the cyrosol. Phospholipase A1 (phosphatidylethanolamine, n-C18:0) (periplasm) (EC 3.1.1.32), encoded by unknown gene.
- H+ + Glycerophosphoglycerol + ocdca => H2O + 2-Acyl-sn-glycero-3-phosphoglycerol octadecanoyl in the cyrosol. Lysophospholipase L2 (2-acylglycerophosphoglycerol, n-C18:0) (EC 3.1.1.5), encoded by unknown gene.
- H+ + ocdca + 2-Acyl-sn-glycero-3-phosphoglycerol octadecanoyl => H2O + Phosphatidylglycerol dioctadecanoyl in the cyrosol. Phospholipase A1 (phosphatidylglycerol, n-C18:0) (periplasm) (EC 3.1.1.32), encoded by unknown gene.
- H+ [extracellular] + LACT [extracellular] => H+ [cyrosol] + LACT [cyrosol]. Lactose transport via proton symport, encoded by unknown gene.
- NADPH + O2 + 2 N-(omega)-Hydroxyarginine => 3 H+ + NADP + 2 Citrulline + 2 NO in the cyrosol. N-(omega)-Hydroxyarginine,NADPH:oxygen oxidoreductase (EC 1.14.13.39), encoded by unknown gene.
- H+ [extracellular] + Myristic acid [extracellular] => H+ [cyrosol] + Myristic acid [cyrosol]. Tetradecanoate transport via proton symport, encoded by unknown gene.
- H+ [extracellular] + L-Tryptophan [extracellular] => H+ [cyrosol] + L-Tryptophan [cyrosol]. L-tryptophan transport in via proton symport (EC 2.A.3.1.-), encoded by unknown gene.
- H2O + Adenosine 3-5-bisphosphate => H+ + AMP + Phosphate in the cyrosol. Adenosine 3',5'-bisphosphate 3'(2')-phosphohydrolase (EC 3.1.3.7), encoded by unknown gene.
- 3 H2O + H2S + 3 Oxidizedferredoxin => 7 H+ + Sulfite + 3 Reducedferredoxin in the cyrosol. Hydrogen-sulfide:ferredoxin oxidoreductase (EC 1.8.7.1), encoded by unknown gene.
- 2 H+ + Phosphate + 0.5 O2 + Toxopyrimidine + Glycolaldehyde => H2O + AIR in the cyrosol. 4-amino-5-hydroxymethyl-2-methylpyrimidine synthetase, encoded by unknown gene.
- H2O + NAD + AIR => 4 H+ + 2 Formate + NADH + 4-Amino-5-phosphomethyl-2-methylpyrimidine in the cyrosol. 4-amino-2-methyl-5-phosphomethylpyrimidine synthetase, encoded by unknown gene.
- L-Proline [extracellular] => L-Proline [cyrosol]. EX_pro_L_e, encoded by unknown gene.
- ATP [cyrosol] + H2O [cyrosol] + L-Cysteine [extracellular] => H+ [cyrosol] + ADP [cyrosol] + Phosphate [cyrosol] + L-Cysteine [cyrosol]. Cysteine uptake (EC 3.6.3.21), encoded by unknown gene.
- Propionate [cyrosol] => Propionate [extracellular]. Propionate transport, diffusion, encoded by unknown gene.
- H+ [extracellular] + K+ [extracellular] + Zn2+ [cyrosol] <=> H+ [cyrosol] + K+ [cyrosol] + Zn2+ [extracellular]. ZN2t4, no gene assigned.
- ATP [cyrosol] + H2O [cyrosol] + Zn2+ [extracellular] => H+ [cyrosol] + ADP [cyrosol] + Phosphate [cyrosol] + Zn2+ [cyrosol]. Zinc-ABC transport (EC 3.A.1.15.-, 7.2.2.s), no gene assigned.
- O-Acetyl-L-serine + trdrd + H2S2O3 => Acetate + L-Cysteine + trdox + Sulfite in the cyrosol. cysteine synthase (Thiosulfate) (EC 2.5.1.47), no gene assigned.
- H2O + trdox + Peptide-L-methionine <=> trdrd + Peptide-L-methionine (R)-S-oxide in the cyrosol. peptide-methionine:thioredoxin-disulfide S-oxidoreductase (EC 1.8.4.12), no gene assigned.
- trdrd + H2O2 => 2 H2O + trdox in the cyrosol. hydrogen peroxide reductase (thioredoxin) (EC 1.11.1.-), no gene assigned.
- ADPglucose + glycogen(n-1) <=> ADP + Glycogen in the cyrosol. glycogen synthase (ADPGlc) (EC 2.4.1.21), no gene assigned.
- H+ + Phosphate + Glycogen <=> Glucose-1-phosphate + glycogen(n-1) in the cyrosol. cpd00155 phosphorylase (EC 2.4.1.1), no gene assigned.
- ATP [cyrosol] + H2O [cyrosol] + D-Ribose [extracellular] => H+ [cyrosol] + ADP [cyrosol] + Phosphate [cyrosol] + D-Ribose [cyrosol]. D-Ribose ABC transport (EC 3.6.3.17), no gene assigned.
- ATP [cyrosol] + H2O [cyrosol] + D-Ribose [cyrosol] => H+ [cyrosol] + ADP [cyrosol] + Phosphate [cyrosol] + D-Ribose [extracellular]. D-ribose transport out via ABC system (EC 3.A.1.2.-), no gene assigned.
- Ornithine [cyrosol] + L-Arginine [extracellular] <=> L-Arginine [cyrosol] + Ornithine [extracellular]. arginine/ornithine antiporter, no gene assigned.
- Ornithine [extracellular] => Ornithine [cyrosol]. ornithine transport via diffusion (extracellular to periplasm), encoded by unknown gene.
- ATP [cyrosol] + H2O [cyrosol] + Cu2+ [extracellular] => H+ [cyrosol] + ADP [cyrosol] + Phosphate [cyrosol] + Cu2+ [cyrosol]. Copper transport via ABC system, no gene assigned.
- ATP [cyrosol] + H2O [cyrosol] + Cu2+ [cyrosol] => H+ [cyrosol] + ADP [cyrosol] + Phosphate [cyrosol] + Cu2+ [extracellular]. Copper export via ATPase (EC 3.6.3.4), no gene assigned.